One subsystem of AGORA2 Brevibacillus brevis NBRC 100599, a genome-scale metabolic model of Brevibacillus brevis NBRC 100599, version 2.01: 16 reactions and 26 genes.

1. ATP phosphoribosyltransferase, EC 2.4.2.17
   ATP + 5-Phospho-alpha-D-ribose 1-diphosphate => Diphosphate + 1-(5-Phosphoribosyl)-ATP  (cytosol)
   Genes: 358681.3.5213_2.peg

2. phosphoribosyl-ATP pyrophosphatase, EC 3.6.1.31
   H2O + 1-(5-Phosphoribosyl)-ATP => H+ + Diphosphate + 1-(5-Phosphoribosyl)-AMP  (cytosol)
   Genes: 358681.3.5206_5_4.peg

3. phosphoribosyl-AMP cyclohydrolase, EC 3.5.4.19
   H2O + 1-(5-Phosphoribosyl)-AMP => 1-(5-Phosphoribosyl)-5-[(5-phosphoribosylamino)methylideneamino]imidazole-4-carboxamide  (cytosol)
   Genes: 358681.3.5206_5_4.peg

4. 1-(5-phosphoribosyl)-5-[(5-phosphoribosylamino)methylideneamino)imidazole-4-carboxamide isomerase, EC 5.3.1.16
   1-(5-Phosphoribosyl)-5-[(5-phosphoribosylamino)methylideneamino]imidazole-4-carboxamide <=> 5-[(5-phospho-1-deoxyribulos-1-ylamino)methylideneamino]-1-(5-phosphoribosyl)imidazole-4-carboxamide  (cytosol)
   Genes: 358681.3.5208_6.peg

5. Imidazole-glycerol-3-phosphate synthase, EC 2.4.2.-
   L-glutamine + 5-[(5-phospho-1-deoxyribulos-1-ylamino)methylideneamino]-1-(5-phosphoribosyl)imidazole-4-carboxamide => 5-Amino-1-(5-Phospho-D-ribosyl)imidazole-4-carboxamide + D-erythro-1-(Imidazol-4-yl)glycerol 3-phosphate + L-glutamate + H+  (cytosol)
   Genes: 358681.3.5209_7.peg

6. imidazoleglycerol-phosphate dehydratase, EC 4.2.1.19
   D-erythro-1-(Imidazol-4-yl)glycerol 3-phosphate => H2O + 3-(Imidazol-4-yl)-2-oxopropyl phosphate  (cytosol)
   Genes: 358681.3.5210_8.peg

7. Histidinol-phosphate aminotransferase (EC 2.6.1.9)
   2-Oxoglutarate + L-Histidinol phosphate <=> L-glutamate + 3-(Imidazol-4-yl)-2-oxopropyl phosphate  (cytosol)
   Genes: 358681.3.2463_9.peg

8. histidinol-phosphatase, EC 3.1.3.15
   H2O + L-Histidinol phosphate => L-Histidinol + phosphate  (cytosol)
   Genes: 358681.3.4354_11.peg

9. histidinol dehydrogenase, EC 1.1.1.23
   H2O + L-Histidinol + 2 NAD+ => 3 H+ + L-histidine + 2 NADH  (cytosol)
   Genes: 358681.3.5211_15.peg

10. Histidase, EC 4.3.1.3
   L-histidine => Ammonium + Urocanate  (cytosol)
   Genes: g.1051.peg.1675

11. Urocanase, EC 4.2.1.49
   H2O + Urocanate => 4-Imidazolone-5-propanoate  (cytosol)
   Genes: g.1051.peg.3405

12. Imidazolonepropionase, EC 3.5.2.7
   4-Imidazolone-5-propanoate + H2O => N-Formimidoyl-L-glutamate + H+  (cytosol)
   Genes: g.1051.peg.3119 or (g.1051.peg.1670 or g.1051.peg.3465)

13. formimidoylglutamase, EC 3.5.3.8
   N-Formimidoyl-L-glutamate + H2O + H+ => Formamide + L-glutamate  (cytosol)
   Genes: g.1051.peg.3549 or g.1051.peg.5593

14. L-histidinol:NAD+ oxidoreductase
   L-Histidinol + NAD+ <=> H+ + L-Histidinal + NADH  (cytosol)
   Genes: g.1051.peg.4023 or g.1051.peg.4023

15. L-histidinal:NAD+ oxidoreductase
   H2O + L-Histidinal + NAD+ => 2 H+ + L-histidine + NADH  (cytosol)
   Genes: g.1051.peg.4023 or g.1051.peg.4023

16. Imidazole Acetaldeyde Dehydrogenase, EC 1.2.1.3
   H2O + imidazole-4-acetaldehyde + NAD+ => 2 H+ + imidazol-4-ylacetate + NADH  (cytosol)
   Genes: g.1051.peg.4944 or g.1051.peg.5671 or g.1051.peg.1909 or g.1051.peg.2096 or g.1051.peg.5066 or g.1051.peg.4097 or g.1051.peg.5056 or g.1051.peg.2317 or g.1051.peg.3538 or g.1051.peg.3927

Subsystem: Histidine metabolism